A KEGG organism pathway
Organism: Psychrobacillus psychrodurans (Prokaryotes > Bacteria > Bacilli > Psychrobacillus)
Derived from the reference map by orthology, which does not show that the pathway is active here.

[Reactions]
Catechol => 2-Hydroxymuconate semialdehyde. Catechol + Oxygen <=> 2-Hydroxymuconate semialdehyde (R00816, EC 1.13.11.2). Catalysed by catechol 2,3-dioxygenase: ACQCPR_04955.
2-Hydroxymuconate <=> gamma-Oxalocrotonate (R03966, EC 5.3.2.6). Catalysed by 4-oxalocrotonate tautomerase: ACQCPR_03260.
4-Methylcatechol => 2-Hydroxy-5-methyl-cis,cis-muconic semialdehyde. 4-Methylcatechol + Oxygen <=> 2-Hydroxy-5-methyl-cis,cis-muconic semialdehyde (R05295, EC 1.13.11.2). Catalysed by catechol 2,3-dioxygenase: ACQCPR_04955.
2-Hydroxy-5-methyl-cis,cis-muconate <=> 2-Oxo-5-methyl-cis-muconate (R05389, EC 5.3.2.6). Catalysed by 4-oxalocrotonate tautomerase: ACQCPR_03260.
2-Carboxy-2,5-dihydro-5-oxofuran-2-acetate => 2-Oxo-2,3-dihydrofuran-5-acetate. 2-Carboxy-2,5-dihydro-5-oxofuran-2-acetate <=> 2-Oxo-2,3-dihydrofuran-5-acetate + CO2 (R03470, EC 4.1.1.44). Catalysed by 4-carboxymuconolactone decarboxylase: ACQCPR_04040.
2,3-Dihydroxytoluene => 2-Hydroxy-6-keto-2,4-heptadienoate. 2,3-Dihydroxytoluene + Oxygen <=> 2-Hydroxy-6-keto-2,4-heptadienoate (R04089, EC 1.13.11.2). Catalysed by catechol 2,3-dioxygenase: ACQCPR_04955.
4-Hydroxyphenylacetate => 3,4-Dihydroxyphenylacetate. 4-Hydroxyphenylacetate + Oxygen + NADH + H+ <=> 3,4-Dihydroxyphenylacetate + NAD+ + H2O (R02698, EC 1.14.14.9). Catalysed by 4-hydroxyphenylacetate 3-monooxygenase: hpaB (ACQCPR_06935).
3-Vinylcatechol => 2-Hydroxy-6-oxoocta-2,4,7-trienoate. 3-Vinylcatechol + Oxygen <=> 2-Hydroxy-6-oxoocta-2,4,7-trienoate (R05404, EC 1.13.11.2). Catalysed by catechol 2,3-dioxygenase: ACQCPR_04955.
1-Hydroxymethylnaphthalene => 1-Naphthaldehyde. 1-Hydroxymethylnaphthalene + NAD+ <=> 1-Naphthaldehyde + NADH + H+ (R06917, EC 1.1.1.1). Catalysed by S-(hydroxymethyl)glutathione dehydrogenase / alcohol dehydrogenase: ACQCPR_15365.
(2-Naphthyl)methanol => 2-Naphthaldehyde. (2-Naphthyl)methanol + NAD+ <=> 2-Naphthaldehyde + NADH + H+ (R06927, EC 1.1.1.1). Catalysed by S-(hydroxymethyl)glutathione dehydrogenase / alcohol dehydrogenase: ACQCPR_15365.

This pathway is Degradation of aromatic compounds - Psychrobacillus psychrodurans.
KEGG pathway ppsn01220
Class: Pathway map
